Purine metabolism in Bacteroides sp. An322 & UBA1451 (metagenomic species pangenome msp_0736c)
Subsystem of Gut microbiome atlas model msp_0736c, a genome-scale metabolic model of Bacteroides sp. An322 & UBA1451 (metagenomic species pangenome msp_0736c). It holds 69 reactions.
The model file names no subsystems; reactions are grouped by the subsystem or pathway that their identifiers have in BiGG, VMH, KEGG or MetaCyc, so a group may be only a fragment of its pathway.

- H2O + ATP => ADP + Phosphate + H+ in the cytosol. ATP phosphohydrolase (protein-secreting) (EC 3.6.1.3, 3.6.1.5, 3.6.1.8, 3.6.1.15, 3.6.3.1, 3.6.3.2, 3.6.3.3, 3.6.3.4, 3.6.3.5, 3.6.3.6, 3.6.3.7, 3.6.3.8, 3.6.3.9, 3.6.3.10, 3.6.3.11, 3.6.3.12, 3.6.3.14, 3.6.3.15, 3.6.3.16, 3.6.3.17, 3.6.3.18, 3.6.3.19, 3.6.3.20, 3.6.3.21, 3.6.3.22, 3.6.3.23, 3.6.3.24, 3.6.3.25, 3.6.3.26, 3.6.3.27, 3.6.3.28, 3.6.3.29, 3.6.3.30, 3.6.3.31, 3.6.3.32, 3.6.3.33, 3.6.3.34, 3.6.3.35, 3.6.3.36, 3.6.3.37, 3.6.3.38, 3.6.3.39, 3.6.3.40, 3.6.3.41, 3.6.3.42, 3.6.3.43, 3.6.3.44, 3.6.3.46, 3.6.3.47, 3.6.3.48, 3.6.3.49, 3.6.3.50, 3.6.3.51, 3.6.3.52, 3.6.3.53, 3.6.4.1, 3.6.4.2, 3.6.4.3, 3.6.4.4, 3.6.4.5, 3.6.4.6, 3.6.4.7, 3.6.4.8, 3.6.4.9, 3.6.4.10, 3.6.4.11, 3.6.1.-), no gene assigned.
- H2O + ATP => PPi + AMP in the cytosol. ATP pyrophosphohydrolase (EC 3.6.1.8), no gene assigned.
- ATP => PPi + cAMP in the cytosol. ATP pyrophosphate-lyase (cyclizing) (EC 4.6.1.1), no gene assigned.
- H2O + cAMP => AMP in the cytosol. Adenosine 3',5'-phosphate 5'-nucleotidohydrolase (EC 3.1.4.17), no gene assigned.
- ATP + AMP <=> 2 ADP in the cytosol. ATP:AMP phosphotransferase (EC 2.7.4.3), no gene assigned.
- H2O + AMP <=> ribose-5-phosphate + Adenine in the cytosol. AMP phosphoribohydrolase (EC 3.2.2.4), no gene assigned.
- PRPP + Adenine => PPi + AMP in the cytosol. AMP:pyrophosphate phosphoribosyltransferase (EC 2.4.2.7, 2.4.2.8), no gene assigned.
- Phosphate + H+ + Adenosine <=> Adenine + Ribose 1-phosphate in the cytosol. Adenosine:orthophosphate ribosyltransferase (EC 2.4.2.1), no gene assigned.
- Phosphate + H+ + Deoxyadenosine <=> Adenine + deoxyribose-1-phosphate in the cytosol. Deoxyadenosine:orthophosphate ribosyltransferase (EC 2.4.2.1, 2.4.2.4), no gene assigned.
- Phosphate + H+ + Deoxyguanosine <=> Guanine + deoxyribose-1-phosphate in the cytosol. Deoxyguanosine:orthophosphate ribosyltransferase (EC 2.4.2.1, 2.4.2.4), no gene assigned.
- PRPP + Guanine => PPi + GMP in the cytosol. GMP:pyrophosphate phosphoribosyltransferase (EC 2.4.2.7, 2.4.2.8, 2.4.2.22), no gene assigned.
- ATP + GMP <=> ADP + GDP in the cytosol. ATP:(d)GMP phosphotransferase (EC 2.7.4.8), no gene assigned.
- H2O + GMP => Phosphate + H+ + Guanosine in the cytosol. Guanosine 5'-monophosphate phosphohydrolase (EC 3.1.3.5, 3.1.3.5), no gene assigned.
- Phosphate + H+ + Guanosine <=> Guanine + Ribose 1-phosphate in the cytosol. guanosine:orthophosphate ribosyltransferase (EC 2.4.2.1, 2.4.2.15), no gene assigned.
- H2O + H+ + Guanine => NH3 + XAN in the cytosol. Guanine aminohydrolase (EC 3.5.4.3), no gene assigned.
- H2O + NAD + HYXN <=> NADH + H+ + XAN in the cytosol. Xanthine:NAD+ oxidoreductase (EC 1.17.1.4, 1.1.1.204), no gene assigned.
- H2O + NAD + XAN => NADH + H+ + Urate in the cytosol. xanthine:NAD+ oxidoreductase (EC 1.17.1.4, 1.1.1.204), no gene assigned.
- PRPP + XAN => PPi + XMP in the cytosol. XMP:pyrophosphate phosphoribosyltransferase (EC 2.4.2.22, 2.4.2.8), no gene assigned.
- H2O + NAD + IMP <=> NADH + H+ + XMP in the cytosol. IMP:NAD+ oxidoreductase (EC 1.1.1.205), no gene assigned.
- ATP + NH3 + XMP <=> PPi + AMP + H+ + GMP in the cytosol. Xanthosine-5'-phosphate:ammonia ligase (AMP-forming) (EC 6.3.4.1, 6.3.5.2), no gene assigned.
- H2O + ATP + L-Glutamine + XMP => PPi + AMP + L-Glutamate + H+ + GMP in the cytosol. Xanthosine-5'-phosphate:L-glutamine amido-ligase (AMP-forming) (EC 6.3.5.2), no gene assigned.
- H2O + XMP => Phosphate + H+ + Xanthosine in the cytosol. Xanthosine 5'-phosphate phosphohydrolase (EC 3.1.3.5, 3.1.3.5), no gene assigned.
- Phosphate + H+ + Xanthosine <=> XAN + Ribose 1-phosphate in the cytosol. Xanthosine:orthophosphate ribosyltransferase (EC 2.4.2.1), no gene assigned.
- Phosphate + H+ + Inosine <=> HYXN + Ribose 1-phosphate in the cytosol. inosine:orthophosphate ribosyltransferase (EC 2.4.2.1, 2.4.2.15), no gene assigned.
- PRPP + HYXN => PPi + IMP in the cytosol. IMP:pyrophosphate phosphoribosyltransferase (EC 2.4.2.8), no gene assigned.
- H2O + IMP => Phosphate + H+ + Inosine in the cytosol. Inosine 5'-monophosphate phosphohydrolase (EC 3.1.3.5, 3.1.3.5), no gene assigned.
- H2O + IMP <=> FAICAR in the cytosol. IMP 1,2-hydrolase (decyclizing) (EC 3.5.4.10), no gene assigned.
- GTP + L-Aspartate + IMP <=> Phosphate + GDP + 2 H+ + Adenylosuccinate in the cytosol. IMP:L-aspartate ligase (GDP-forming) (EC 6.3.4.4), no gene assigned.
- Adenylosuccinate <=> AMP + Fumarate in the cytosol. N6-(1,2-Dicarboxyethyl)AMP AMP-lyase (EC 4.3.2.2), no gene assigned.
- SAICAR <=> Fumarate + AICAR in the cytosol. 1-(5'-Phosphoribosyl)-5-amino-4-(N-succinocarboxamide)-imidazole (EC 4.3.2.2), no gene assigned.
- 10-Formyltetrahydrofolate + AICAR => Tetrahydrofolate + FAICAR in the cytosol. 10-Formyltetrahydrofolate:5'-phosphoribosyl-5-amino-4- (EC 2.1.2.3), no gene assigned.
- Phosphate + H+ + Deoxyinosine <=> HYXN + deoxyribose-1-phosphate in the cytosol. Deoxyinosine:orthophosphate ribosyltransferase (EC 2.4.2.1, 2.4.2.4), no gene assigned.
- H2O + AMP => Phosphate + H+ + Adenosine in the cytosol. Adenosine 5'-monophosphate phosphohydrolase (EC 3.1.3.5, 3.1.3.5), no gene assigned.
- ATP + Adenosine => ADP + AMP in the cytosol. ATP:adenosine 5'-phosphotransferase (EC 2.7.1.20, 2.7.1.74), no gene assigned.
- ATP + GDP <=> ADP + GTP in the cytosol. ATP:nucleoside-diphosphate phosphatransferase (EC 2.7.4.6), no gene assigned.
- ATP + NDP <=> ADP + NTP in the cytosol. ATP:nucleoside-diphosphate phosphatransferase (EC 2.7.4.6), no gene assigned.
- H2O + GTP => PPi + GMP in the cytosol. Guanosine 5'-triphosphate pyrophosphohydrolase (EC 3.6.1.8, 3.6.1.19), no gene assigned.
- ATP + GTP => AMP + Guanosine 5'-triphosphate,3'-diphosphate in the cytosol. ATP:GTP 3'-pyrophosphotransferase (EC 2.7.6.5), no gene assigned.
- H2O + Guanosine 5'-triphosphate,3'-diphosphate => Phosphate + H+ + Guanosine 3',5'-bis(diphosphate) in the cytosol. Guanosine 3'-diphosphate 5'-triphosphate 5'-phosphohydrolase (EC 3.6.1.11, 3.6.1.40), no gene assigned.
- GDP + Phosphoenolpyruvate => Pyruvate + GTP in the cytosol. GTP:pyruvate O2-phosphotransferase (EC 2.7.1.40), no gene assigned.
- GTP => PPi + cGMP in the cytosol. GTP pyrophosphate-lyase (cyclizing) (EC 4.6.1.1, 4.6.1.2), no gene assigned.
- ATP + IDP <=> ADP + ITP in the cytosol. ATP:nucleoside-diphosphate phosphatransferase (EC 2.7.4.6), no gene assigned.
- H2O + ITP => PPi + IMP in the cytosol. Inosine 5'-triphosphate pyrophosphohydrolase (EC 3.6.1.8, 3.6.1.19), no gene assigned.
- H2O + ADPribose => AMP + ribose-5-phosphate in the cytosol. ADPribose ribophosphohydrolase (EC 3.6.1.13), no gene assigned.
- H2O + L-Glutamine + PRPP => PPi + L-Glutamate + 5-Phosphoribosylamine in the cytosol. 5-Phosphoribosylamine:pyrophosphate phosphoribosyltransferase (EC 2.4.2.14), no gene assigned.
- ATP + Glycine + 5-Phosphoribosylamine => ADP + Phosphate + H+ + GAR in the cytosol. 5-Phospho-D-ribosylamine:glycine ligase (ADP-forming) (EC 6.3.4.13), no gene assigned.
- 10-Formyltetrahydrofolate + GAR => H+ + Tetrahydrofolate + N-Formyl-GAR in the cytosol. 10-Formyltetrahydrofolate:5'-phosphoribosylglycinamide (EC 2.1.2.2), no gene assigned.
- H2O + ATP + L-Glutamine + N-Formyl-GAR => ADP + Phosphate + L-Glutamate + H+ + 5'-Phosphoribosylformylglycinamidine in the cytosol. 5'-Phosphoribosylformylglycinamide:L-glutamine amido-ligase (EC 6.3.5.3), no gene assigned.
- ATP + 5'-Phosphoribosylformylglycinamidine <=> ADP + Phosphate + H+ + AIR in the cytosol. 2-(Formamido)-N1-(5-phosphoribosyl)acetamidine cyclo-ligase (EC 6.3.3.1), no gene assigned.
- H2O + XTP => PPi + XMP in the cytosol. XTP pyrophosphohydrolase (EC 3.6.1.19), no gene assigned.
- ATP + dIDP <=> ADP + dITP in the cytosol. ATP:nucleoside-diphosphate phosphatransferase (EC 2.7.4.6), no gene assigned.
- H2O + dITP => PPi + dIMP in the cytosol. 2'-Deoxyinosine-5'-triphosphate pyrophosphohydrolase (EC 3.6.1.19), no gene assigned.
- H2O + 2',3'-Cyclic AMP => 3'-AMP in the cytosol. 2',3'-Cyclic AMP 3'-nucleotidohydrolase (EC 3.1.4.16), no gene assigned.
- H2O + 3'-AMP => Phosphate + H+ + Adenosine in the cytosol. 3'-Adenosine monophosphate phosphohydrolase (EC 3.1.3.6), no gene assigned.
- PRPP + 5-Amino-4-imidazolecarboxyamide => PPi + AICAR in the cytosol. 1-(5'-Phosphoribosyl)-5-amino-4-imidazolecarboxamide:pyrophosphate (EC 2.4.2.7), no gene assigned.
- ATP + L-Aspartate + 5'-Phosphoribosyl-4-carboxy-5-aminoimidazole => ADP + Phosphate + 2 H+ + SAICAR in the cytosol. 1-(5-Phosphoribosyl)-5-amino-4-carboxyimidazole:L-aspartate ligase (EC 6.3.2.6), no gene assigned.
- H2O + 2',3'-Cyclic GMP => Gp in the cytosol. 2',3'-Cyclic GMP 3'-nucleotidohydrolase (EC 3.1.4.16), no gene assigned.
- H2O + Gp => Phosphate + H+ + Guanosine in the cytosol. Guanosine 3'-phosphate phosphohydrolase (EC 3.1.3.6), no gene assigned.
- GDP + trdrd => H2O + dGDP + trdox in the cytosol. Ribonucleotide reductase: GDP (EC 1.17.4.1), no gene assigned.
- ATP + dGDP <=> ADP + dGTP in the cytosol. ATP:nucleoside-diphosphate phosphatransferase (EC 2.7.4.6), no gene assigned.
- H2O + dGTP => PPi + dGMP in the cytosol. 2'-Deoxyguanosine 5'-triphosphate pyrophosphohydrolase (EC 3.6.1.19), no gene assigned.
- H2O + dGMP => Phosphate + H+ + Deoxyguanosine in the cytosol. 2'-Deoxyguanosine 5'-monophosphate phosphohydrolase (EC 3.1.3.5, 3.1.3.5), no gene assigned.
- H+ + Deoxyguanosine + Triphosphate => H2O + dGTP in the cytosol. dGTP triphosphohydrolase (EC 3.1.5.1), no gene assigned.
- ATP + dGMP <=> ADP + dGDP in the cytosol. ATP:(d)GMP phosphotransferase (EC 2.7.4.12, 2.7.4.8), no gene assigned.
- Phosphoenolpyruvate + dGDP => Pyruvate + dGTP in the cytosol. dATP:pyruvate O2-phosphotransferase (EC 2.7.1.40), no gene assigned.
- GTP + trdrd => H2O + dGTP + trdox in the cytosol. Ribonucleotide reductase: GTP (EC 1.17.4.2), no gene assigned.
- H2O + 3-phosphoadenylylsulfate => Adenosine 3-5-bisphosphate + Sulfate + H+ in the cytosol. 3'-Phosphoadenylylsulfate nucleotidohydrolase (EC 3.6.1.9, 3.6.2.2), no gene assigned.
- ATP + Sulfate + H+ => PPi + APS in the cytosol. ATP:sulfate adenylyltransferase (EC 2.7.7.4), no gene assigned.
- ATP + APS => ADP + 3-phosphoadenylylsulfate in the cytosol. ATP:adenylylsulfate 3'-phosphotransferase (EC 2.7.1.25), no gene assigned.